Alanine and aspartate metabolism in Salmonella enterica subsp enterica serovar Enteritidis str 639672 50
Subsystem of AGORA2 Salmonella enterica subsp enterica serovar Enteritidis str 639672 50, a genome-scale metabolic model of Salmonella enterica subsp enterica serovar Enteritidis str 639672 50, version 2.01. It holds 10 reactions and 17 genes.

1. Alanine Racemase (ALAR), EC 5.1.1.1
   L-alanine <-> D-alanine  (cytosol)
   Genes: 910419.3.1443.peg or 910419.3.4680.peg

2. D-alanine--D-alanine ligase (EC 6.3.2.4) (ALAALA)
   2 D-alanine + ATP -> ADP + D-Alanyl-D-alanine + H+ + phosphate  (cytosol)

3. D-Amino acid dehydrogenase (DAAD), EC 1.4.99.1
   D-alanine + FAD + H2O -> FADH2 + Ammonium + Pyruvate  (cytosol)
   Genes: SEEE7250_RS48065

4. Argininosuccinate Lyase (ARGSL), EC 4.3.2.1
   N(omega)-(L-Arginino)succinate <-> L-arginine + Fumarate  (cytosol)
   Genes: 910419.3.3530_26.peg or 910419.3.3778_25.peg

5. Argininosuccinate Synthase (ARGSS), EC 6.3.4.5
   L-aspartate + ATP + L-citrulline -> AMP + N(omega)-(L-Arginino)succinate + H+ + Diphosphate  (cytosol)
   Genes: 910419.3.2741_23.peg

6. Asparagine Synthase (Glutamine-Hydrolysing) (ASNS1), EC 6.3.5.4
   L-aspartate + ATP + L-glutamine + H2O -> AMP + L-asparagine + L-glutamate + H+ + Diphosphate  (cytosol)
   Genes: 910419.3.3311_11.peg

7. L-Asparagine Amidohydrolase / Cyanoamino Acid Metabolism / Nitrogen Metabolism Ec:3.5.1.1 Ec:3.5.1.38 (r0127)
   L-asparagine + H2O -> L-aspartate + Ammonium  (cytosol)
   Genes: 910419.3.2277_15.peg or 910419.3.2553_15.peg or 910419.3.3701_16.peg

8. asparagine synthetase (ASNS2), EC 6.3.1.1
   L-aspartate + ATP + Ammonium -> AMP + L-asparagine + H+ + Diphosphate  (cytosol)
   Genes: 910419.3.195.peg

9. L-aspartase (ASPT), EC 4.3.1.1
   L-aspartate -> Fumarate + Ammonium  (cytosol)
   Genes: SEEE7250_RS30395

10. Aspartate Transaminase (ASPTA), EC 2.6.1.1
   2-Oxoglutarate + L-aspartate <-> L-glutamate + Oxaloacetate  (cytosol)
   Genes: 910419.3.284.peg or 910419.3.328.peg or 910419.3.3511.peg or 910419.3.4223.peg or 910419.3.4325.peg